Model Exported from COBRA Toolbox (bossben/Virginia-iGEM-2019): Threonine and Lysine Metabolism
Organism: Escherichia coli str. K-12 substr. MG1655
20 reactions and 26 genes.

- N-Succinyl-LL-2,6-diaminoheptanedioate + H2O → LL-2,6-Diaminoheptanedioate + Succinate in the cytoplasm. Succinyl-diaminopimelate desuccinylase (EC 3.5.1.18), encoded by dapE [b2472].
- LL-2,6-Diaminoheptanedioate ⇌ Meso-2,6-Diaminoheptanedioate in the cytoplasm. Diaminopimelate epimerase (EC 5.1.1.7), encoded by dapF [b3809].
- H+ + Meso-2,6-Diaminoheptanedioate → L-Lysine + CO2 in the cytoplasm. Diaminopimelate decarboxylase (EC 4.1.1.20), encoded by lysA [b2838].
- L-Lysine ⇌ (3S)-3,6-Diaminohexanoate in the cytoplasm. Lysine 2,3-aminomutase (EC 5.4.3.2), encoded by epmB [b4146].
- H+ + L-Lysine → 1,5-Diaminopentane + CO2 in the cytoplasm. Lysine decarboxylase (EC 4.1.1.18), encoded by ldcC [b0186] or cadA [b4131].
- L-Homoserine + ATP → H+ + ADP + O-Phospho-L-homoserine in the cytoplasm. Homoserine kinase (EC 2.7.1.39), encoded by thrB [b0003].
- H2O + O-Phospho-L-homoserine → L-Threonine + Phosphate in the cytoplasm. Threonine synthase (EC 4.2.3.1), encoded by thrC [b0004].
- L-Threonine → Glycine + Acetaldehyde in the cytoplasm. Threonine aldolase (EC 4.1.2.48, 4.1.2.5), encoded by glyA [b2551] or ltaE [b0870].
- 2-Oxoglutarate + N-Succinyl-LL-2,6-diaminoheptanedioate ⇌ L-Glutamate + N-Succinyl-2-L-amino-6-oxoheptanedioate in the cytoplasm. Succinyldiaminopimelate transaminase (EC 2.6.1.17), encoded by argD [b3359] or puuE [b1302] or astC [b1748] or gabT [b2662] or serC [b0907].
- L-Aspartate + ATP ⇌ ADP + 4-Phospho-L-aspartate in the cytoplasm. Aspartate kinase (EC 2.7.2.4), encoded by thrA [b0002] or metL [b3940] or lysC [b4024].
- L-Aspartate 4-semialdehyde + Phosphate + NADP+ ⇌ H+ + NADPH + 4-Phospho-L-aspartate in the cytoplasm. Aspartate-semialdehyde dehydrogenase (EC 1.2.1.11), encoded by asd [b3433].
- L-Homoserine + NADP+ ⇌ H+ + L-Aspartate 4-semialdehyde + NADPH in the cytoplasm. Homoserine dehydrogenase (NADPH) (EC 1.1.1.3), encoded by metL [b3940] or thrA [b0002].
- L-Aspartate 4-semialdehyde + Pyruvate → H+ + 2 H2O + 2,3-Dihydrodipicolinate in the cytoplasm. Dihydrodipicolinate synthase, encoded by dapA [b2478].
- H+ + NADPH + 2,3-Dihydrodipicolinate → NADP+ + 2,3,4,5-Tetrahydrodipicolinate in the cytoplasm. Dihydrodipicolinate reductase (NADPH) (EC 1.3.1.26), encoded by dapB [b0031].
- H2O + 2,3,4,5-Tetrahydrodipicolinate + Succinyl-CoA → N-Succinyl-2-L-amino-6-oxoheptanedioate + CoA in the cytoplasm. Tetrahydrodipicolinate succinylase (EC 2.3.1.117), encoded by dapD [b0166].
- H2O + L-Threonine O-3-phosphate → L-Threonine + Phosphate in the periplasm. Phospho-L-threonine phosphatase (periplasmic) (EC 3.1.3), encoded by aphA [b4055] or phoA [b0383].
- L-Allo-threonine → Glycine + Acetaldehyde in the cytoplasm. L-allo-Threonine Aldolase, encoded by glyA [b2551] or ltaE [b0870].
- NADP+ + L-Allo-threonine ⇌ H+ + L-2-Amino-3-oxobutanoate + NADPH in the cytoplasm. L-allo-threonine dehydrogenase (EC 1.1.1.381), encoded by ydfG [b1539].
- H+ + L-2-Amino-3-oxobutanoate → Aminoacetone + CO2 in the cytoplasm. L-2-amino-3-oxobutanoate decarboxylation (spontaneous) (EC 1.1.1.381), spontaneous (no gene).
- H+ + Aminoacetone + NADH ⇌ NAD+ + 1-Aminopropan-2-ol in the cytoplasm. Aminopropanol dehydrogenase reversible (EC 1.1.1.75, 2.3.1.37), encoded by gldA [b3945].

Genes: epmB, dapE, dapF, dapB, thrB, argD, puuE, astC, gabT, serC, thrC, thrA, metL, lysC, asd, lysA, dapA, aphA, phoA, dapD, ldcC, cadA, glyA, ltaE, ydfG, gldA